Transport of unknown mechanism in an organism or community that the file does not name
Subsystem of SRR9220645.asm1 (Gibbons-Lab/2021_microbiome_course_data), a genome-scale metabolic model of an organism or community that the file does not name. It holds 5 reactions and 1 gene.
The model file names no subsystems; reactions are grouped by the subsystem or pathway that their identifiers have in BiGG, VMH, KEGG or MetaCyc, so a group may be only a fragment of its pathway.

reaction | equation | compartment | EC | gene rule | PMID
4ABZt: 4 Aminobenzoate mitochondrial transport via diffusion | 4-Aminobenzoate [cytosol] <-> 4-Aminobenzoate [extracellular space] | several | - | - | -
ADtr: Acetamide transport, extracellular | Acetamide [extracellular space] -> Acetamide [cytosol] | several | - | - | -
BTNTe: Release of biotin across the basolatral membrane | Biotin [cytosol] <-> Biotin [extracellular space] | several | - | k141_210_68 | -
DH23t | 2,3-Dihydroxybenzoate [cytosol] + H+ [cytosol] -> 2,3-dihydroxybenzoate [extracellular space] | several | - | - | -
IBTOLt | Isobutanol [cytosol] -> Isobutanol [extracellular space] | several | - | - | -